A KEGG organism pathway
Organism: Hippocampus comes (tiger tail seahorse) (Eukaryotes > Animals > Fishes > other Teleostei)
Genes are placed on KEGG's reference pathway by orthology. The organism may not use every step.

## Reactions
6-Hydroxyhexanoic acid => Adipate semialdehyde. 6-Hydroxyhexanoic acid + NADP+ <=> Adipate semialdehyde + NADPH + H+ (R05231, EC 1.1.1.2). Catalysed by alcohol dehydrogenase (NADP+): akr1a1b (109506839), akr1a1a (109514126).
1-Hydroxymethylnaphthalene => 1-Naphthaldehyde. 1-Hydroxymethylnaphthalene + NAD+ <=> 1-Naphthaldehyde + NADH + H+ (R06917, EC 1.1.1.1). Catalysed by S-(hydroxymethyl)glutathione dehydrogenase / alcohol dehydrogenase: 109522860, 109524414.
(2-Naphthyl)methanol => 2-Naphthaldehyde. (2-Naphthyl)methanol + NAD+ <=> 2-Naphthaldehyde + NADH + H+ (R06927, EC 1.1.1.1). Catalysed by S-(hydroxymethyl)glutathione dehydrogenase / alcohol dehydrogenase: 109522860, 109524414.

The pathway described above: Degradation of aromatic compounds - Hippocampus comes (tiger tail seahorse)
KEGG pathway hcq01220
Class: Pathway map
